One subsystem of AGORA2 Neisseria flavescens SK114, a genome-scale metabolic model of Neisseria flavescens SK114, version 2.01: 7 reactions and 6 genes.
Reactions are grouped by the subsystem they have in other AGORA2 strains.

- Fe2+ + Protoporphyrin → 2 proton + Protoheme in the cytoplasm. Ferrochelatase, Cytosol, encoded by g.2606.peg.2034.
- L-Glutamate 1-semialdehyde ⇌ 5-Amino-4-oxopentanoate in the cytoplasm. glutamate-1-semialdehyde aminotransferase (EC 5.4.3.8), encoded by g.2606.peg.1034.
- 2 5-Amino-4-oxopentanoate → 2 Water + proton + Porphobilinogen in the cytoplasm. Porphobilinogen Synthase (EC 4.2.1.24), encoded by g.2606.peg.1881.
- Water + 4 Porphobilinogen → Hydroxymethylbilane + 4 Ammonium in the cytoplasm. Hydroxymethylbilane Synthase (EC 2.5.1.61, 4.3.1.8), encoded by g.2606.peg.1060.
- 4 proton + Uroporphyrinogen III → 4 Carbon dioxide + Coproporphyrinogen III in the cytoplasm. Uroporphyrinogen Decarboxylase (Uroporphyrinogen Iii) (EC 4.1.1.37), encoded by g.2606.peg.342.
- Coproporphyrinogen III + 2 proton + O2 → 2 Carbon dioxide + 2 Water + Protoporphyrinogen IX in the cytoplasm. Coproporphyrinogen Oxidase (O2 Required) (EC 1.3.3.3), encoded by g.2606.peg.125.
- UroporphyrinogenI + 4 proton → 4 Carbon dioxide + Coproporphyrinogen I in the cytoplasm. uroporphyrinogen decarboxylase (uroporphyrinogen I) (EC 4.1.1.37), encoded by g.2606.peg.342.

Subsystem: Heme synthesis